Fructose and mannose metabolism - Staphylococcus aureus subsp. aureus JKD6159 (CA-MRSA)
KEGG pathway suj00051
Organism: Staphylococcus aureus subsp. aureus JKD6159 (CA-MRSA) (Prokaryotes > Bacteria > Bacilli > Staphylococcus)
Derived from the reference map by orthology, which does not show that the pathway is active here.
Class: Metabolism > Carbohydrate metabolism

Reactions
* D-Fructose 6-phosphate <=> D-Mannose 6-phosphate. D-Mannose 6-phosphate <=> D-Fructose 6-phosphate (R00772, EC 5.3.1.8). Catalysed by mannose-6-phosphate isomerase: SAA6159_02057, manA (SAA6159_02538).
* D-Fructose => D-Fructose 6-phosphate. ATP + D-Fructose <=> ADP + D-Fructose 6-phosphate (R00760, EC 2.7.1.4). Catalysed by fructokinase: SAA6159_01953.
* D-Fructose 6-phosphate => D-Fructose 1,6-bisphosphate. ATP + D-Fructose 6-phosphate <=> ADP + D-Fructose 1,6-bisphosphate (R00756, EC 2.7.1.11). Catalysed by 6-phosphofructokinase 1: pfkA (SAA6159_01622).
* D-Fructose 1,6-bisphosphate => D-Fructose 6-phosphate. D-Fructose 1,6-bisphosphate + H2O <=> D-Fructose 6-phosphate + Orthophosphate (R00762, EC 3.1.3.11). Catalysed by fructose-1,6-bisphosphatase III: SAA6159_02412.
* D-Fructose 1,6-bisphosphate <=> D-Glyceraldehyde 3-phosphate. D-Fructose 1,6-bisphosphate <=> Glycerone phosphate + D-Glyceraldehyde 3-phosphate (R01068, EC 4.1.2.13). Catalysed by fructose-bisphosphate aldolase, class I: SAA6159_02502; fructose-bisphosphate aldolase, class II: SAA6159_02039.
* D-Glyceraldehyde 3-phosphate <=> Glycerone phosphate (R01015, EC 5.3.1.1). Catalysed by triosephosphate isomerase (TIM): tpiA (SAA6159_00731).
* D-Fructose 1-phosphate <=> Glycerone phosphate + D-Glyceraldehyde (R02568, EC 4.1.2.13). Catalysed by fructose-bisphosphate aldolase, class I: SAA6159_02502; fructose-bisphosphate aldolase, class II: SAA6159_02039.
* D-Fructose 1-phosphate => D-Fructose 1,6-bisphosphate. ATP + D-Fructose 1-phosphate <=> ADP + D-Fructose 1,6-bisphosphate (R13203, EC 2.7.1.56). Catalysed by 1-phosphofructokinase: pfkB (SAA6159_00654).
* D-Fructose => D-Fructose 1-phosphate. Protein N(pi)-phospho-L-histidine + D-Fructose <=> Protein histidine + D-Fructose 1-phosphate (R03232, EC 2.7.1.202). Catalysed by fructose PTS system EIIBC or EIIC component: SAA6159_00655.
* D-Mannose => D-Mannose 6-phosphate. Protein N(pi)-phospho-L-histidine + D-Mannose <=> Protein histidine + D-Mannose 6-phosphate (R02630, EC 2.7.1.191). Catalysed by mannose PTS system EIIBCA component: SAA6159_02537.
* D-Sorbitol <=> D-Fructose. D-Sorbitol + NAD+ <=> D-Fructose + NADH + H+ (R00875, EC 1.1.1.14). Catalysed by L-iditol 2-dehydrogenase: SAA6159_00227, SAA6159_00225.
* D-Mannitol 1-phosphate <=> D-Fructose 6-phosphate. D-Mannitol 1-phosphate + NAD+ <=> D-Fructose 6-phosphate + NADH + H+ (R00758, EC 1.1.1.17). Catalysed by mannitol-1-phosphate 5-dehydrogenase: SAA6159_02068.
* Mannitol => D-Mannitol 1-phosphate. Protein N(pi)-phospho-L-histidine + Mannitol <=> Protein histidine + D-Mannitol 1-phosphate (R02704, EC 2.7.1.197). Catalysed by mannitol PTS system EIIA component: SAA6159_02067; mannitol PTS system EIICBA or EIICB component: SAA6159_02065.
